# De Novo Triacylglycerol Biosynthesis TG(22:0/20:1(11Z)/22:2(13Z,16Z)) (PW154964)

Organism: Bos taurus
Category: Metabolic
Propagated by homology from PW020608

## Description
A triglyceride (TG, triacylglycerol, TAG, or triacylglyceride) is an ester derived from glycerol and three fatty acids. Triglycerides are the main constituents of body fat in humans and other animals, as well as vegetable fat. They are also present in the blood to enable the bidirectional transference of adipose fat and blood glucose from the liver, and are a major component of human skin oils. (Wikipedia) De novo biosynthesis of triglycerides is also known as the phosphatidic acid pathway, and it is mainly associated with the liver and adipose tissue. All membrane-localized enzymes are coloured dark green in the image. First, dihydroxyacetone phosphate (or glycerone phosphate) from glycolysis is used by the cytosolic enzyme glycerol-3-phosphate dehydrogenase [NAD(+)] to synthesize sn-glycerol 3-phosphate. Second, the mitochondrial outer membrane enzyme glycerol-3-phosphate acyltransferase esterifies an acyl-group to the sn-1 position of sn-glycerol 3-phosphate to form 1-acyl-sn-glycerol 3-phosphate (lysophosphatidic acid or LPA). The next three steps are localized to the endoplasmic reticulum membrane. The enzyme 1-acyl-sn-glycerol-3-phosphate acyltransferase converts LPA into phosphatidic acid (1,2-diacyl-sn-glycerol 3-phosphate) by esterifying an acyl-group to the sn-2 position of the glycerol backbone. Next, magnesium-dependent phosphatidate phosphatase catalyzes the conversion of phosphatidic acid into diacylglycerol. Last, the enzyme diacylglycerol O-acyltransferase synthesizes triacylglycerol from diacylglycerol and a fatty acyl-CoA.

## Reactions among these elements
1. Dihydroxyacetone phosphate + NADH => Glycerol 3-phosphate + NAD; catalysed by Glycerol-3-phosphate dehydrogenase [NAD(+)], cytoplasmic (GPD1)
2. Docosanoyl-CoA + Glycerol 3-phosphate => Coenzyme A + LysoPA(22:0/0:0); catalysed by Glycerol-3-phosphate acyltransferase (GNPAT)
3. LysoPA(22:0/0:0) + Gondoyl-CoA => Coenzyme A + PA(22:0/20:1(11Z)); catalysed by 1-Acyl-sn-glycerol-3-phosphate acyltransferase
4. PA(22:0/20:1(11Z)) + Water => DG(22:0/20:1(11Z)/0:0) + Phosphate; catalysed by Phosphatidate phosphatase
5. DG(22:0/20:1(11Z)/0:0) + Docosadienoyl-CoA => TG(22:0/20:1(11Z)/22:2(13Z,16Z)) + Coenzyme A; catalysed by Diacylglycerol O-acyltransferase

## Proteins
Glycerol-3-phosphate dehydrogenase [NAD(+)], cytoplasmic (GPD1, Q5EA88)

## Metabolites
Coenzyme A; DG(22:0/20:1(11Z)/0:0); Dihydroxyacetone phosphate; Docosadienoyl-CoA; Docosanoyl-CoA; Glycerol 3-phosphate; Gondoyl-CoA; Hydrogen Ion; LysoPA(22:0/0:0); NAD; NADH; PA(22:0/20:1(11Z)); Phosphate; TG(22:0/20:1(11Z)/22:2(13Z,16Z)); Water